Pentose phosphate pathway in Lactobacillus helveticus MTCC 5463
Subsystem of Lactobacillus helveticus MTCC 5463 (Tjmoutinho/Lactobacillus), a genome-scale metabolic model of Lactobacillus helveticus MTCC 5463. It holds 14 reactions and 14 genes.
The model file names no subsystems; reactions are grouped by the subsystem or pathway that their identifiers have in BiGG, VMH, KEGG or MetaCyc, so a group may be only a fragment of its pathway.

1. ATP:D-ribose 5-phosphotransferase (rxn00772_c), EC 2.7.1.15
   ATP + D-Ribose <=> ADP + H+ + ribose-5-phosphate  (cytosol)
   Genes: 947827_._8_._peg_._2305

2. ATP:D-ribose-5-phosphate diphosphotransferase (rxn00770_c), EC 2.7.6.1
   ATP + ribose-5-phosphate <=> AMP + H+ + PRPP  (cytosol)
   Genes: 947827_._8_._peg_._1603 or 947827_._8_._peg_._920

3. D-Ribose 1,5-phosphomutase (rxn00778_c), EC 5.4.2.2, 5.4.2.7
   Ribose 1-phosphate <=> ribose-5-phosphate  (cytosol)
   Genes: 947827_._8_._peg_._1418 or 947827_._8_._peg_._1838

4. ATP:2-dehydro-3-deoxy-D-gluconate 6-phosphotransferase (rxn01123_c), EC 2.7.1.178, 2.7.1.45
   ATP + 2-keto-3-deoxygluconate <=> ADP + H+ + 2-Keto-3-deoxy-6-phosphogluconate  (cytosol)
   Genes: 947827_._8_._peg_._1434

5. ATP:(R)-glycerate 2-phosphotransferase (rxn08647_c), EC 2.7.1.-, 2.7.1.165, 2.7.1.31
   ATP + Glycerate <=> ADP + H+ + 2-Phospho-D-glycerate  (cytosol)
   Genes: 947827_._8_._peg_._426

6. 2-deoxy-D-ribose-5-phosphate acetaldehyde-lyase (D-glyceraldehyde-3-phosphate-forming) (rxn00784_c), EC 4.1.2.4
   deoxyribose-5-phosphate <=> Acetaldehyde + Glyceraldehyde3-phosphate  (cytosol)
   Genes: 947827_._8_._peg_._1900

7. Deoxyribokinase (rxn01987_c), EC 2.7.1.15
   ADP + H+ + deoxyribose-5-phosphate <=> ATP + Thyminose  (cytosol)
   Genes: 947827_._8_._peg_._2305

8. ATP:D-Gluconate 6-phosphotransferase (rxn01275_c), EC 2.7.1.12
   ATP + GLCN <=> ADP + H+ + 6-Phospho-D-gluconate  (cytosol)
   Genes: 947827_._8_._peg_._2035 or 947827_._8_._peg_._2035

9. 6-Phospho-D-gluconate:NADP+ 2-oxidoreductase (decarboxylating) (rxn01115_c), EC 1.1.1.351, 1.1.1.44
   NADP + 6-Phospho-D-gluconate => NADPH + CO2 + D-Ribulose5-phosphate  (cytosol)
   Genes: 947827_._8_._peg_._1532

10. D-Ribulose-5-phosphate 3-epimerase (rxn01116_c), EC 5.1.3.1
   D-Ribulose5-phosphate <=> D-Xylulose5-phosphate  (cytosol)
   Genes: 947827_._8_._peg_._796

11. D-Xylulose 5-phosphate D-glyceraldehyde-3-phosphate-lyase (adding phosphate; acetyl-phosphate-forming) (rxn01187_c), EC 4.1.2.22, 4.1.2.9
   Phosphate + D-Xylulose5-phosphate => H2O + Glyceraldehyde3-phosphate + Acetylphosphate  (cytosol)
   Genes: 947827_._8_._peg_._2329

12. D-ribose-5-phosphate aldose-ketose-isomerase (rxn00777_c), EC 5.3.1.6
   D-Ribulose5-phosphate => ribose-5-phosphate  (cytosol)

13. beta-D-Glucose-6-phosphate:NADP+ 1-oxoreductase (rxn01975_c), EC 1.1.1.49
   NADP + beta-D-Glucose 6-phosphate <=> NADPH + H+ + 6-phospho-D-glucono-1-5-lactone  (cytosol)
   Genes: 947827_._8_._peg_._2112

14. 6-Phospho-D-glucono-1,5-lactone lactonohydrolase (rxn01476_c), EC 3.1.1.31
   H2O + 6-phospho-D-glucono-1-5-lactone => H+ + 6-Phospho-D-gluconate  (cytosol)
   Genes: 947827_._8_._peg_._2395

Genes: 947827_._8_._peg_._2305, 947827_._8_._peg_._1434, 947827_._8_._peg_._796, 947827_._8_._peg_._426, 947827_._8_._peg_._2395, 947827_._8_._peg_._1900, 947827_._8_._peg_._1603, 947827_._8_._peg_._920, 947827_._8_._peg_._1532, 947827_._8_._peg_._2329, 947827_._8_._peg_._2035, 947827_._8_._peg_._2112, 947827_._8_._peg_._1418, 947827_._8_._peg_._1838